Nitrogen cycle - Castellaniella defragrans
KEGG pathway cdn01310
Organism: Castellaniella defragrans (Prokaryotes > Bacteria > Betaproteobacteria > Castellaniella)
The steps and any description are KEGG's general ones. This genome's genes are matched to them by orthology.
Class: Pathway map

This map is essentially the same as map00910 Nitrogen metabolism, but an emphasis here is how chemical compounds are transformed as a biogeochemical cycle and how different microorganisms are involved in specific transformation processes represented by KEGG module M numbers. They include: nitrogen fixation of converting atmospheric nitrogen to ammonia by diazotrophs, such as Rhizobium and Klebsiella, nitrification or oxidation of ammonia to nitrite and nitrate by denitrifying bacteria, such as Nitrosospira, denitrification or reduction of nitrate ultimately to molecular nitrogen by denitrifying bacteria, such as Pseudomonas, dissimilatory nitrate reduction from nitrate to ammonia by many bacteria including Enterobacteria, and annamox or anaerobic ammonium oxidation for conversion of nitrite and ammonium ion directly to molecular nitrogen by certain Planctomycetota. In the nitrogen cycle, eukaryotes are involved only in the energy-consuming assimilatory nitrate reduction. More details of organism groups responsible for each transformation step can be viewed from Taxonomy mapping.

Dissimilatory nitrate reduction, nitrate => ammonia (module M00530, complete in this genome):
(1) Nitrate => Nitrite. Nitrite + Acceptor + H2O <=> Nitrate + Reduced acceptor (R00798, EC 1.7.99.-). Catalysed by nitrate reductase / nitrite oxidoreductase, alpha subunit: BN940_15761; nitrate reductase / nitrite oxidoreductase, beta subunit: BN940_15756; nitrate reductase gamma subunit: BN940_15746. Alternatively: Nitrate + Hydroquinone <=> Nitrite + Quinone + H2O (R09497, EC 1.7.5.1). Catalysed by nitrate reductase / nitrite oxidoreductase, alpha subunit: BN940_15761; nitrate reductase / nitrite oxidoreductase, beta subunit: BN940_15756; nitrate reductase gamma subunit: BN940_15746.
(2) Nitrite => Ammonia. Ammonia + 3 NAD+ + 2 H2O <=> Nitrite + 3 NADH + 3 H+ (R00787, EC 1.7.1.15). Catalysed by nitrite reductase (NADH) large subunit: BN940_18206; nitrite reductase (NADH) small subunit: BN940_18211.

Denitrification, nitrate => nitrogen (module M00529, partly present):
(1) Nitrate => Nitrite. Reaction R00798 (BN940_15761, BN940_15756, BN940_15746), as in step 1 of module M00530.
(2) Nitrite => Nitric oxide. Nitric oxide + H2O + Ferricytochrome c <=> Nitrite + Ferrocytochrome c + H+ (R00783, EC 1.7.2.1). Catalysed by nitrite reductase (NO-forming): BN940_02156, BN940_07386. Alternatively: Nitric oxide + H2O + Oxidized azurin <=> Nitrite + Reduced azurin + H+ (R00785, EC 1.7.2.1). Catalysed by nitrite reductase (NO-forming): BN940_02156, BN940_07386.
(3) Nitric oxide => Nitrous oxide. 2 Nitric oxide + 2 Ferrocytochrome c + 2 H+ <=> Nitrous oxide + 2 Ferricytochrome c + H2O (R00294, EC 1.7.2.5). Catalysed by nitric oxide reductase subunit B: BN940_10491, BN940_12031.
(4) Nitrous oxide => Nitrogen. Nitrogen + 2 Ferricytochrome c + H2O <=> Nitrous oxide + 2 Ferrocytochrome c + 2 H+ (R02804, EC 1.7.2.4). Catalysed by nitrous-oxide reductase: BN940_13246.

Modules complete in this genome:
- Dissimilatory nitrate reduction, nitrate => ammonia (M00530)
